P3_G8 (Mvgnu/glyclact): Exchange and demand reactions
Organism: an organism or community that the file does not name
362 reactions.

Boundary reactions, extracellular space, both ways: (R)-Propane-1,2-diol; (S)-Propane-1,2-diol; 2,5-diketo-D-gluconate; Meso-2,6-Diaminoheptanedioate; 2-Aminoethylphosphonate; 2-Dehydro-D-gluconate; N 2 methyl 3 5 dinitrophenyl 4 methyl 3 5 dinitroaniline; 2 methylbutyraldehyde; 2-Phosphoglycolate; 3,4-Dihydroxybenzoate; N N bis 3 5 dinitrotolyl amine; 3 AMP; 3 CMP; Guanosine 3 phosphate; 3 Hydroxy 4 acetylthiobutanoic acid; 3-hydroxycinnamic acid; 3 Hydroxyphenylacetic acid C8H8O3; 3-(3-hydroxy-phenyl)propionate; 3-Methylbutanoic acid; 3-Oxoadipate; 3 UMP; 4-Aminobutanoate; 4-Amino-5-hydroxymethyl-2-methylpyrimidine; 4-Hydroxybenzoate; 4 Hydroxyphenylacetic acid C8H8O3; 4-Hydroxyphenylacetate; Trans 4 Hydroxy L proline; 4 Hydroxypentanoate; 4 Oxopentanoate; 5-Aminopentanoate; 5-Dehydro-D-gluconate; 5-Methylcytosine; 5-Methylthio-5-deoxy-D-ribulose 1-phosphate; 6 acetylthiohexanoic acid; L-alanine-D-glutamate-meso-2,6-diaminoheptanedioate-D-alanine; L-alanine-L-glutamate; L-Cysteate; 3 hydroxy cis myristol 7 en; 3 Hydroxyhexadecanoic acid; 3 hydroxyheptanoic acid; 3 Hydroxy 7 phenylheptanoic acid; 3 Hydroxy 6 phenylhexanoic acid; 3 Hydroxy 8 phenyloctanoic acid; 3 Hydroxy 5 phenylpentanoic acic; 3 Hydroxypentanoic acid; 4-aminobenzoate-glutamate; L Arabinitol; L Arabinitol; Acetate; Acetaldehyde; N-Acetyl-D-glucosamine 1-phosphate; N-Acetyl-D-glucosamine; N-Acetyl-D-mannosamine; Cis-Aconitate; O-Acetyl-L-serine; R Acetoin; Acetyl-cystine-bimane; Acetamide; Adenosine; Agmatine; Aminoimidazole-riboside; 2-Oxoglutarate; Beta-Alanine; Ala L asp L; Ala L glu L; Ala-L-Thr-L; D-Alanine; L-Alanine; Ala-Gln; Ala-His; Ala-Leu; D-Alanyl-D-alanine; L-alanylglycine; L alaninylhistidine; L alaninylleucine; L alaninylthreonine; L alaninyltryptophan; Allantoin; AMP; N-Acetyl-D-glucosamine(anhydrous)N-Acetylmuramic acid; Ampicillin; L-Arabinose; Arbutin 6-phosphate; Arbutin; L-Arginine; L-Ascorbate; L-Asparagine; Arsenite; Arsenate; L-Aspartate; Biliverdin cytosol; Bimane; R R 2 3 Butanediol; Biotin; Butyrate (n-C4:0); Butanesulfonate; Butanesulfonate; Benzoate; Benzaldehyde; Calcium; L-Carnosine; Cadmium; Cellobiose; Cys Gly; Choline; Choline sulfate; Chorismate; Chsterol c; Citrate; Chloride; Chloramphenicol; Carboxymycobactin T (R=8 carbon, final carbon is carboxyl group); CMP; CO2; Carbon monoxide; Co2+; Coniferol; Creatine cytosol; L-Carnitine; Cytosine; Crotonobetaine; Copper; Cu+; Hydrogen cyanide; L-Cysteine; Cytidine; Decanoate (n-C10:0); Dimethyl sulfone; Deoxyribose; DTMP; 1-deoxy-D-xylulose; Enterochelin; Ethanolamine; Ethanesulfonate; Ethanesulfonate; Fe2+; Iron (Fe3+); Fe(III)dicitrate; 2-3-dihydroxybenzoylserine trimer-Fe-III; Ferrypyoverdine P putida KT2440 specific; Fe-enterobactin; Generic ferrioxamine-Fe-III; Ferroxamine minus Fe(3); Ferulate; Folate; D-Fructose; L-fuculose; Fumarate; D-Galactose; D-Galactarate.
Boundary reactions, extracellular space, both ways: D-Galactonate; Galactomannan(n=4 repeat units mannose, alpha-1,4 man); Galactomannan(n=6 repeat units mannose, alpha-1,4 man); Galactitol; D-Galacturonate; D-Glucosamine; D-Glucose; Alpha D-glucose; Glucomannan (n=4 repeat units, glc beta-1,4 man); Glucomannan (n=6 repeat units, glc beta-1,4 man); D-Glucarate; D-Glucuronate; L-Glutamine; L-Glutamate; Beta-1,3/1,4-glucan (Barley, n=4, Glc beta1->3,4 Glc); Beta-1,3/1,4-glucan (Barley, n=6, Glc beta1->3,4 Glc); Glutarate; Gly asn L; Gly asp L; Gly-Cys; Glycine; Gly-Gln; Gly glu L; Gly-Leu; Gly-Met; Gly-Phe; Gly pro L C7H12N2O3; Gly-Tyr; Glycine betaine; Glycerol 2-phosphate; Glycerol 3-phosphate; (R)-Glycerate; Glycerol; L glycinylglutamine; L glycinylglutamate; Glycylglycine; Glycine-glycine-glutamine tripeptide; L Glycinylmethionine; Glycylphenylalanine; L glycinylserine; GMP; Guanosine; Reduced glutathione; Guanine; Hydrogen; Hydrogen peroxide; H2O; Hydrogen sulfide; H+; Bicarbonate; Hexanesulfonate; Mercury charged 2; 3-[(3aS,4S,5R,7aS)-5-hydroxy-7a-methyl-1-oxo-octahydro-1H-indene-4-carboxylate; L-Histidine; L histidinylglycine; L histidinylhistidine; Heptanoate; Hexanoate (n-C6:0); Hypoxanthine; Isobutanol; Isocitrate; L-Isoleucine; Indole 3 acetate; Indole; Myo-Inositol; Inosine; Isethionic acid; Iron bound extracellular staphyloferrin A; Iron bound extracellular staphyloferrin B; Isethionate; Potassium; L-Lactate; Lactose; L-Leucine; Leucylleucine; Lipoate; Laminaribiose; Linoleic acid (all cis C18:2) n-6; D-Lysine; L-Lysine; Lysine-glutamine-glycine tripeptide; M-Xylene; D-Malate; L-Malate; Maltose; Maltoheptaose; D-Mannose; Mannotetraose; Methanol; Met L ala L C8H16N2O3S; D-Methionine; L-Methionine; L methionine R oxide; L Methionine S oxide; L-methionine-R-sulfoxide; L-Methionine Sulfoxide; Magnesium; Manganese; D-Mannitol 1-phosphate; D-Mannitol; Molybdate; Methanesulfonate; Sodium; Nicotinate; Ammonium; Nickel; NMN; Nitrite; Nitrate; Nonanoate; Oxaloacetate; Octanoate (n-C8:0); D-Ornithine; Ornithine; Orotate; P-methyltoluene; Phenylacetaldehyde; Phenylethyl alcohol; Phenethylamine; Pentanesulfonate; L-Phenylalanine; 10 Phenyldecanoic acid; 7 Phenylheptanoic acid; 6 Phenylhexanoic acid; Protoheme; 9 Phenylnonanoic acid; 8 Phenyloctanoic acid; 5 phenylvaleric acid; Phosphate; Pimelate; (R)-Pantothenate; Propionate (n-C3:0); Propanoyl phosphate; 1-Propanol; Phosphonate; L-Proline; L-Prolinylglycine; Proline-histidine-glutamine tripeptide; O-Phospho-L-serine; Pentanoate; Putrescine; Petroselaidic acid; Pyoverdine P putida specific; Pyruvate; Alpha-D-Ribose 5-phosphate; D-Ribose; L-Rhamnose; Sulfur; Salicylate; Salmochelin-S2-Fe-III.
Boundary reactions, extracellular space, both ways: Salmochelin-S4; Salmochelin-S4-Fe-III; Salmochelin-SX; D-Sorbitol; Selenate; D-Serine; L-Serine; Serine-glutamine-glycine tripeptide; Shikimate; Selenite; Sulfite; Sulfate; Spermidine; Staphyloferrin A; Staphyloferrin B; Succinate; Sucrose; Sulfoacetate; Sulfoacetate; D-tartrate; Taurine; Thiocyanate; Tetrathionate; Thiamin; L-Threonine; L-Threonine O-3-phosphate; Thymine; 2 4 6 Trinitrotoluene; Toluene; Alpha,alpha'-Trehalose 6-phosphate; Trehalose; L-Tryptophan; Thiosulfate; Tetracycline; L-Tyrosine; UDP-N-acetyl-3-O-(1-carboxyvinyl)-D-glucosamine; Undecaprenyl phosphate; UDPglucose; Uracil; Urate; Urea; Uridine; Vaccenic acid; D Valine; L-Valine; Vanillin; Vanillate; Xanthine; Xylotriose; D-Xylose; Xylan (4 backbone units, 1 glcur side chain); Xylobiose; Zinc; O2.
Boundary reactions, cytosol, leaves the system: 2-Octaprenyl-6-hydroxyphenol; 4-Hydroxy-benzyl alcohol; 5'-deoxyribose; Aminoacetaldehyde; S-Adenosyl-4-methylthio-2-oxobutanoate; Heme O C49H56FeN4O5; Lipoate (protein bound); Siroheme.